Sulfur relay system - Candidatus Moranella endobia PCVAL
KEGG pathway meo04122
Organism: Candidatus Moranella endobia PCVAL (Prokaryotes > Bacteria > Enterobacteria > Moranella)
The steps and any description are KEGG's general ones. This genome's genes are matched to them by orthology.
Only part of this genome's gene assignments is listed here.
Class: Genetic Information Processing > Folding, sorting and degradation

[Interactions and regulation (reference wiring, genes placed by orthology)]
- iscS activates tusA.
- tusA activates tusD.
- tusD activates tusC and tusE.
- tusE activates mnmA by binding.
- tusB activates tusC.

[Genes]
- mnmA (MPC_199): tRNA-uridine 2-sulfurtransferase [K00566; EC 2.8.1.13]
- tusA (MPC_026): tRNA 2-thiouridine synthesizing protein A [K04085; EC 2.8.1.-]
- iscS (MPC_088): cysteine desulfurase [K04487; EC 2.8.1.7]
- tusD (MPC_303): tRNA 2-thiouridine synthesizing protein D [K07235; EC 2.8.1.-]
- tusC (MPC_302): tRNA 2-thiouridine synthesizing protein C [K07236]
- tusB (MPC_301): tRNA 2-thiouridine synthesizing protein B [K07237]
- tusE (MPC_198): tRNA 2-thiouridine synthesizing protein E [K11179; EC 2.8.1.-]
